lane122s000517_bin.2.s (franciscozorrilla/soil_auxo): genome-scale metabolic model of an organism or community that the file does not name
File lane122s000517_bin.2.s.xml in the GitHub repository franciscozorrilla/soil_auxo.
Description: This model was built with CarveMe version 1.5.1

The model has 1663 reactions, 1171 metabolites and 898 genes. Metabolites by compartment: cytosol 764, periplasm 207, extracellular space 200.
The model file names no subsystems; reactions are grouped by the subsystem or pathway that their identifiers have in BiGG, VMH, KEGG or MetaCyc, so a group may be only a fragment of its pathway.

Subsystems (reactions, genes):
- Exchange and demand reactions: 195, 0
- Transport, Inner Membrane: 155, 147
- Cofactor and Prosthetic Group Biosynthesis: 113, 85
- Alternate Carbon Metabolism: 104, 82
- Nucleotide Salvage Pathway: 92, 60
- Transport: 92, 98
- Transport, Outer Membrane Porin: 91, 2
- Glycerophospholipid metabolism: 86, 12
- Inorganic Ion Transport and Metabolism: 55, 40
- Cell Envelope Biosynthesis: 48, 29
- Membrane Lipid Metabolism: 40, 21
- Transport, Outer Membrane: 33, 9
- Murein Recycling: 29, 29
- Arginine and proline metabolism: 24, 22
- Purine and Pyrimidine Biosynthesis: 22, 22
- Oxidative Phosphorylation: 22, 30
- Valine, leucine, and isoleucine metabolism: 19, 17
- Methionine Metabolism: 18, 16
- Tyrosine, Tryptophan, and Phenylalanine Metabolism: 18, 25
- Transport, extracellular: 17, 17
- Glycolysis / Gluconeogenesis: 17, 19
- Amino acids and related molecules: 14, 8
- Folate Metabolism: 14, 14
- Histidine metabolism: 13, 17
- Threonine and Lysine Metabolism: 13, 15
- Murein Biosynthesis: 12, 9
- Cysteine Metabolism: 12, 19
- Citric Acid Cycle: 11, 13
- Glycine and Serine Metabolism: 11, 12
- Pentose phosphate pathway: 11, 14
- Lipids: 10, 9
- Pyruvate metabolism: 9, 10
- Alanine and Aspartate Metabolism: 9, 13
- Carbohydrates and related molecules: 9, 7
- Nitrogen metabolism: 9, 10
- Valine, leucine and isoleucine degradation: 9, 7
- Phosphate and sulfur: 7, 1
- Nucleotides and nucleic acids: 6, 8
- 4 hydroxyphenylacetate catabolism: 6, 3
- Vitamins and Cofactor Biosynthesis: 6, 4
- Butanoate metabolism: 6, 3
- Central Metabolism: 5, 6
- Fatty Acid Degradation: 5, 4
- Nucleotide Metabolism: 5, 3
- Pyrimidine catabolism: 5, 1
- Anaplerotic Reactions: 5, 6
- Amino Acid Metabolism: 4, 2
- Glycine, serine and threonine metabolism: 4, 4
- Methylglyoxal Metabolism: 4, 7
- Pentose and glucuronate interconversions: 4, 3
- Membrane bioenergetics: 4, 4
- Glyoxylate Metabolism: 4, 2
- Fatty acid activation: 4, 2
- Fatty acid synthesis: 4, 7
- Mannan Metabolism: 4, 1
- Glutamate metabolism: 4, 9
- Cofactor and Prosthetic Group Metabolism: 4, 3
- PHAs Metabolism: 3, 0
- Fructose and mannose metabolism: 3, 3
- Nucleotides: 3, 1
- Glycerolipid metabolism: 3, 5
- Lysine metabolism: 3, 3
- ATP-driven transport: 3, 9
- Nicotinate and nicotinamide metabolism: 3, 2
- Alternate Carbon and Nitrogen source, Amines and Polyamines Metabolism: 3, 1
- Transport of unknown mechanism: 3, 0
- Secondary transporters: 3, 0
- NAD Metabolism: 3, 3
- Alanine, aspartate and glutamate metabolism: 2, 2
- Aromatic Compound degradation: 2, 1
- ROS Detoxification: 2, 3
- Other Amino Acid Metabolism: 2, 2
- Energy Metabolism: 2, 4
- Glyoxylate and dicarboxylate metabolism: 2, 2
- Phenylacetyl-CoA pathway: 2, 4
- Riboflavin metabolism: 2, 2
- Fatty Acid Metabolism: 2, 0
- Reactions with no subsystem: 2, 2
- Carbohydrate Metabolism: 2, 1
- Tyrosine metabolism: 2, 1
- Channel-type facilitator: 2, 5
- Propanoate metabolism: 2, 1
- Biomass and maintenance functions: 2, 1
- Vitamin B6 metabolism: 2, 0
- Thiamine metabolism: 2, 0
- Ubiquinone and other terpenoid-quinone biosynthesis: 1, 0
- Benzoate degradation: 1, 2
- Cofactor and Prosthetic Group Biosynthesis, Thiamine Metabolism: 1, 0
- Transport, ABC system: 1, 0
- Alternate Carbon, Butanediol Metabolism: 1, 5
- Pyruvate Met: 1, 1
- Vitamins & Cofactor Biosynthesis: 1, 0
- Coenzymes and prosthetic groups: 1, 1
- Purine metabolism (De novo): 1, 2
- 1 2 Propanediol Catabolism: 1, 1
- Redox Metabolism: 1, 1
- Phenylalanine, tyrosine and tryptophan biosynthesis: 1, 1
- beta-Alanine metabolism: 1, 0
- Alternate Carbon and Nitrogen source, Nucleotide Metabolism: 1, 0
- Cellulose Metabolism: 1, 1
- Folate biosynthesis: 1, 1
- Inositol Metabolism: 1, 2
- Methane metabolism: 1, 1
- Iron uptake and metabolism: 1, 0
- Galactose metabolism: 1, 1
- One carbon pool by folate: 1, 1
- Lysine degradation: 1, 0
- Membrane Metabolism: 1, 0
- Putative Transporters: 1, 0
- Calvin cycle/Pentose phosphate pathway: 1, 1
- Terpenoid backbone biosynthesis: 1, 0
- Citrate cycle (TCA cycle): 1, 1
- Transport, solvent extrusion: 1, 0
- Fatty acid elongation: 1, 5
- Alternate Carbon: 1, 0
- Inositol phosphate metabolism: 1, 0
- Glutathione metabolism: 1, 1
- Aromatic Acid Breakdown: 1, 1
- Sulfur metabolism: 1, 0
- TCA cycle: 1, 2
- Phenylalanine metabolism: 1, 2
- Raffinose Metabolism: 1, 0
- Oxidoreduction of electron transfer metabolites: 1, 1
- Tryptophan metabolism: 1, 4
- UREA CYCLE: 1, 4

Biomass reaction Biomass reaction: 0.000223 10-Formyltetrahydrofolate + 0.513689 L-Alanine + 0.000223 S-Adenosyl-L-methionine + 0.295792 L-Arginine + 0.241055 L-Asparagine + 0.241055 L-Aspartate + 54.1248 ATP + 0.005205 Calcium + 0.005205 Chloride + 0.000576 Coenzyme A + 0.0001 Co2+ + 0.133508 CTP + 0.000709 Copper + 0.09158 L-Cysteine + 0.026166 DATP + 0.027017 DCTP + 0.027017 DGTP + 0.026166 DTTP + 0.000223 Flavin adenine dinucleotide oxidized + 0.006715 Fe2+ + 0.007808 Iron (Fe3+) + 0.26316 L-Glutamine + 0.26316 L-Glutamate + 0.612638 Glycine + 0.215096 GTP + 48.6015 H2O + 0.094738 L-Histidine + 0.290529 L-Isoleucine + 0.195193 Potassium + 0.450531 L-Leucine + 0.343161 L-Lysine + 0.153686 L-Methionine + 0.008675 Magnesium + 0.000223 5,10-Methylenetetrahydrofolate + 0.000691 Manganese + 0.0001 Menaquinol 8 + 0.001831 Nicotinamide adenine dinucleotide + 0.000447 Nicotinamide adenine dinucleotide phosphate + 0.185265 L-Phenylalanine + 0.221055 L-Proline + 0.000223 Pyridoxal 5'-phosphate + 0.000223 Riboflavin C17H20N4O6 + 0.215792 L-Serine + 0.004338 Sulfate + 0.000223 5,6,7,8-Tetrahydrofolate + 0.000223 Thiamine diphosphate + 0.253687 L-Threonine + 0.056843 L-Tryptophan + 0.137896 L-Tyrosine + 0.1 Undecaprenyl-diphospho-N-acetylmuramoyl-(N-acetylglucosamine)-L-ala-D-glu-meso-2,6-diaminopimeloyl-D-ala-D-ala + 0.144104 UTP + 0.423162 L-Valine + 0.000341 Zinc => 53.95 ADP + 53.95 H+ + 53.9457 Phosphate + 0.773903 Diphosphate